Cardiolipin Biosynthesis CL(i-13:0/16:0/19:0/23:0) (SMP0315405)

Organism: Mus musculus
Category: Metabolite Pathway / Metabolic

Summary:
Cardiolipin (CL) is an important component of the inner mitochondrial membrane where it constitutes about 20% of the total lipid composition. It is essential for the optimal function of numerous enzymes that are involved in mitochondrial energy metabolism (Wikipedia). Cardiolipin biosynthesis occurs mainly in the mitochondria, but there also exists an alternative synthesis route for CDP-diacylglycerol that takes place in the endoplasmic reticulum. This second route may supplement this pathway. All membrane-localized enzymes are coloured dark green in the image. First, dihydroxyacetone phosphate (or glycerone phosphate) from glycolysis is used by the cytosolic enzyme glycerol-3-phosphate dehydrogenase [NAD(+)] to synthesize sn-glycerol 3-phosphate. Second, the mitochondrial outer membrane enzyme glycerol-3-phosphate acyltransferase esterifies an acyl-group to the sn-1 position of sn-glycerol 3-phosphate to form 1-acyl-sn-glycerol 3-phosphate (lysophosphatidic acid or LPA). Third, the enzyme 1-acyl-sn-glycerol-3-phosphate acyltransferase converts LPA into phosphatidic acid (PA or 1,2-diacyl-sn-glycerol 3-phosphate) by esterifying an acyl-group to the sn-2 position of the glycerol backbone. PA is then transferred to the inner mitochondrial membrane to continue cardiolipin synthesis. Fourth, magnesium-dependent phosphatidate cytidylyltransferase catalyzes the conversion of PA into CDP-diacylglycerol. Fifth, CDP-diacylglycerol--glycerol-3-phosphate 3-phosphatidyltransferase synthesizes phosphatidylglycerophosphate (PGP). Sixth, phosphatidylglycerophosphatase and protein-tyrosine phosphatase dephosphorylates PGP to form phosphatidylglycerol (PG). Last, cardiolipin synthase catalyzes the synthesis of cardiolipin by transferring a phosphatidyl group from a second CDP-diacylglycerol to PG. It requires a divalent metal cation cofactor.

Reactions among these elements:
1. Dihydroxyacetone phosphate + NADH => Glycerol 3-phosphate + NAD; catalysed by Glycerol-3-phosphate dehydrogenase [NAD(+)], cytoplasmic (Gpd1)
2. Isotridecanoyl-CoA + Glycerol 3-phosphate => Coenzyme A + LysoPA(i-13:0/0:0); catalysed by Glycerol-3-phosphate acyltransferase

Proteins:
Glycerol-3-phosphate dehydrogenase [NAD(+)], cytoplasmic (Gpd1, P13707); Glycerol-3-phosphate dehydrogenase [NAD(+)], cytoplasmic (Gpd1, Q5DTS5); 1-Acyl-sn-glycerol-3-phosphate acyltransferase epsilon (Agpat5, Q9D1E8); 1-acyl-sn-glycerol-3-phosphate acyltransferase epsilon (Agpat5, Q8CGN6); Phosphatidate cytidylyltransferase 2 (Cds2, Q99L43); Phosphatidate cytidylyltransferase 2 (Cds2, Q6NSU1); CDP-diacylglycerol--glycerol-3-phosphate 3-phosphatidyltransferase, mitochondrial (Pgs1, Q8BHF7); CDP-diacylglycerol--glycerol-3-phosphate 3-phosphatidyltransferase, mitochondrial (Pgs1, Q8R4R7); Phosphatidylglycerophosphatase and protein-tyrosine phosphatase 1 (Ptpmt1, Q66GT5); Phosphatidylglycerophosphatase and protein-tyrosine phosphatase 1 (Ptpmt1, Q9D622); Glycerol-3-phosphate acyltransferase; Cardiolipin synthase

Genes in the diagram:
Gpam, Crls1

Metabolites:
Coenzyme A; Cytidine monophosphate; Cytidine triphosphate; Dihydroxyacetone phosphate; Glycerol 3-phosphate; Hydrogen Ion; Isotridecanoyl-CoA; LysoPA(i-13:0/0:0); NAD; NADH; PG(16:0/16:0); Phosphate; Pyrophosphate; Water

References:
PMID 3027100, PMID 3755721, PMID 3015943, PMID 1721057, PMID 16682971, PMID 16141072